Dioxin degradation in Salmonella enterica subsp. enterica serovar Typhi str. P-stx-12
Subsystem of Path2Models BMID000000141630, a genome-scale metabolic model of Salmonella enterica subsp. enterica serovar Typhi str. P-stx-12. It holds 3 reactions and 5 genes.
The model assigns no subsystems; reactions are grouped by the KEGG pathway of their KEGG reaction, so a group may be only a fragment of its pathway. Arrows are two-way because the pipeline did not curate directions.

1. acetaldehyde:NAD+ oxidoreductase (CoA-acetylating) (MNXR353_i), EC 1.2.1.10
   H(+) + NADH(2-) + acetyl-CoA(4-) <-> CoA + acetaldehyde + NAD(+)  (intracellular)
   Genes: STBHUCCB_17650 or STBHUCCB_4300 or MetaCyc_GH9O_1491_MONOMER

2. salicylate,NADH:oxygen oxidoreductase (1-hydroxylating, decarboxylating) (MNXR7212_i), EC 1.14.13.1
   2 H(+) + NADH(2-) + salicylate + dioxygen <-> CO(2) + catechol + H2O + NAD(+)  (intracellular)
   Genes: MetaCyc_GH9O_839_MONOMER

3. 4-Oxalocrotonate carboxy-lyase (MNXR59375_i), EC 4.1.1.77
   H(+) + (3E)-2-oxohex-3-enedioate <-> CO(2) + 2-Hydroxy-2,4-pentadienoate  (intracellular)
   Genes: MetaCyc_GH9O_2444_MONOMER